# Biosynthesis of nucleotide sugars - Bacteroides sp. CACC 737
KEGG pathway bace01250
Organism: Bacteroides sp. CACC 737 (Prokaryotes > Bacteria > Bacteroidota > Bacteroides)
Derived from the reference map by orthology, which does not show that the pathway is active here.
Only part of this genome's gene assignments is listed here.
Class: Pathway map

dTDP-L-Rha biosynthesis, Glc-1P => dTDP-L-Rha (module M00793, complete in this genome):
1) D-Glucose 1-phosphate => dTDP-glucose. dTTP + D-Glucose 1-phosphate <=> Diphosphate + dTDP-glucose (R02328, EC 2.7.7.24). Catalysed by glucose-1-phosphate thymidylyltransferase: rfbA (H1A11_11495).
2) dTDP-glucose => dTDP-4-oxo-6-deoxy-D-glucose. dTDP-glucose <=> dTDP-4-oxo-6-deoxy-D-glucose + H2O (R06513, EC 4.2.1.46). Catalysed by dTDP-glucose 4,6-dehydratase: rfbB (H1A11_11490).
3) dTDP-4-oxo-6-deoxy-D-glucose <=> dTDP-4-dehydro-beta-L-rhamnose (R06514, EC 5.1.3.13). Catalysed by dTDP-4-dehydrorhamnose 3,5-epimerase: rfbC (H1A11_06970).
4) dTDP-4-dehydro-beta-L-rhamnose => dTDP-L-rhamnose. Reaction R02777.

CMP-KDO biosynthesis, ribulose-5P => CMP-KDO (module M00063, complete in this genome):
1) D-Ribulose 5-phosphate => D-Arabinose 5-phosphate. Reaction R01530.
2) D-Arabinose 5-phosphate => 3-Deoxy-D-manno-octulosonate 8-phosphate. 3-Deoxy-D-manno-octulosonate 8-phosphate + Orthophosphate <=> Phosphoenolpyruvate + D-Arabinose 5-phosphate + H2O (R03254, EC 2.5.1.55). Catalysed by 2-dehydro-3-deoxyphosphooctonate aldolase (KDO 8-P synthase): kdsA (H1A11_01650).
3) 3-Deoxy-D-manno-octulosonate 8-phosphate => 3-Deoxy-D-manno-octulosonate. Reaction R03350.
4) 3-Deoxy-D-manno-octulosonate => CMP-3-deoxy-D-manno-octulosonate. CTP + 3-Deoxy-D-manno-octulosonate <=> Diphosphate + CMP-3-deoxy-D-manno-octulosonate (R03351, EC 2.7.7.38). Catalysed by 3-deoxy-manno-octulosonate cytidylyltransferase (CMP-KDO synthetase): kdsB (H1A11_06435).

UDP-MurNAc biosynthesis, Fru-6P => UDP-MurNAc (module M00995, partly present):
1) D-Fructose 6-phosphate => D-Glucosamine 6-phosphate. L-Glutamine + D-Fructose 6-phosphate <=> L-Glutamate + D-Glucosamine 6-phosphate (R00768, EC 2.6.1.16). Catalysed by glutamine---fructose-6-phosphate transaminase (isomerizing): glmS (H1A11_07735).
2) D-Glucosamine 6-phosphate => alpha-D-Glucosamine 1-phosphate. Reaction R02060.
3) alpha-D-Glucosamine 1-phosphate => N-Acetyl-alpha-D-glucosamine 1-phosphate. Reaction R05332.
4) N-Acetyl-alpha-D-glucosamine 1-phosphate => UDP-N-acetyl-alpha-D-glucosamine. Reaction R00416.
5) UDP-N-acetyl-alpha-D-glucosamine => UDP-N-acetyl-3-(1-carboxyvinyl)-D-glucosamine. Phosphoenolpyruvate + UDP-N-acetyl-alpha-D-glucosamine <=> UDP-N-acetyl-3-(1-carboxyvinyl)-D-glucosamine + Orthophosphate (R00660, EC 2.5.1.7). Catalysed by UDP-N-acetylglucosamine 1-carboxyvinyltransferase: murA (H1A11_11380).
6) UDP-N-acetyl-3-(1-carboxyvinyl)-D-glucosamine => UDP-N-acetylmuramate. UDP-N-acetylmuramate + NAD+ <=> UDP-N-acetyl-3-(1-carboxyvinyl)-D-glucosamine + NADH + H+ (R03191, EC 1.3.1.98). Catalysed by UDP-N-acetylmuramate dehydrogenase: murB (H1A11_09265). Alternatively: UDP-N-acetylmuramate + NADP+ <=> UDP-N-acetyl-3-(1-carboxyvinyl)-D-glucosamine + NADPH + H+ (R03192, EC 1.3.1.98). Catalysed by UDP-N-acetylmuramate dehydrogenase: murB.

ADP-LDmanHep biosynthesis, sedoheptulose-7P => ADP-LDmanHep (module M00064, partly present):
1) Sedoheptulose 7-phosphate <=> D-glycero-beta-D-manno-Heptose 7-phosphate (R05645, EC 5.3.1.28). Catalysed by D-sedoheptulose 7-phosphate isomerase: gmhA (H1A11_16540).
2) D-glycero-beta-D-manno-Heptose 7-phosphate => D-glycero-beta-D-manno-Heptose 1,7-bisphosphate. ATP + D-glycero-beta-D-manno-Heptose 7-phosphate <=> ADP + D-glycero-beta-D-manno-Heptose 1,7-bisphosphate (R05646, EC 2.7.1.167). Catalysed by D-beta-D-heptose 7-phosphate kinase / D-beta-D-heptose 1-phosphate adenosyltransferase: hldE (H1A11_16530).
3) D-glycero-beta-D-manno-Heptose 1,7-bisphosphate => D-glycero-beta-D-manno-Heptose 1-phosphate. Reaction R05647.
4) D-glycero-beta-D-manno-Heptose 1-phosphate => ADP-D-glycero-beta-D-manno-heptose. ATP + D-glycero-beta-D-manno-Heptose 1-phosphate <=> Diphosphate + ADP-D-glycero-beta-D-manno-heptose (R05644, EC 2.7.7.70). Catalysed by D-beta-D-heptose 7-phosphate kinase / D-beta-D-heptose 1-phosphate adenosyltransferase: hldE.
5) ADP-D-glycero-beta-D-manno-heptose => ADP-L-glycero-beta-D-manno-heptose. Reaction R05176.

Further reactions:
2,4-Bis(acetamido)-2,4,6-trideoxy-beta-L-altropyranose => Pseudaminic acid. 2,4-Bis(acetamido)-2,4,6-trideoxy-beta-L-altropyranose + Phosphoenolpyruvate + H2O <=> Pseudaminic acid + Orthophosphate (R09841, EC 2.5.1.97). Catalysed by pseudaminic acid synthase: pseI (H1A11_05720).
D-Mannose 6-phosphate <=> D-Mannose 1-phosphate (R01818, EC 5.4.2.8). Catalysed by phosphomannomutase: glmM (H1A11_12205).
GDP-mannose => GDP-4-dehydro-6-deoxy-D-mannose. GDP-mannose <=> GDP-4-dehydro-6-deoxy-D-mannose + H2O (R00888, EC 4.2.1.47). Catalysed by GDPmannose 4,6-dehydratase: gmd (H1A11_04185).
Sedoheptulose 7-phosphate <=> D-glycero-alpha-D-manno-Heptose 7-phosphate (R09769, EC 5.3.1.28). Catalysed by D-sedoheptulose 7-phosphate isomerase: gmhA.
1,6-Anhydro-N-acetyl-beta-muramate => N-Acetylmuramic acid 6-phosphate. ATP + 1,6-Anhydro-N-acetyl-beta-muramate + H2O <=> ADP + N-Acetylmuramic acid 6-phosphate (R12755, EC 2.7.1.170). Catalysed by anhydro-N-acetylmuramic acid kinase: H1A11_11805.
alpha-D-Glucose => alpha-D-Glucose 6-phosphate. ATP + alpha-D-Glucose <=> ADP + alpha-D-Glucose 6-phosphate (R01786, EC 2.7.1.2). Catalysed by glucokinase: H1A11_13425.
alpha-D-Galactose => alpha-D-Galactose 1-phosphate. ATP + alpha-D-Galactose <=> ADP + alpha-D-Galactose 1-phosphate (R01092, EC 2.7.1.6). Catalysed by galactokinase: galK (H1A11_03820).
UDP-N-acetyl-alpha-D-glucosamine <=> UDP-N-acetyl-D-mannosamine (R00420, EC 5.1.3.14). Catalysed by UDP-N-acetylglucosamine 2-epimerase (non-hydrolysing): H1A11_04765.
UDP-glucose <=> UDP-alpha-D-galactose (R00291, EC 5.1.3.2). Catalysed by UDP-glucose 4-epimerase: galE (H1A11_06300).
D-Fructose => D-Fructose 6-phosphate. ATP + D-Fructose <=> ADP + D-Fructose 6-phosphate (R00760, EC 2.7.1.4). Catalysed by fructokinase: H1A11_16255.

Modules complete in this genome:
CMP-KDO biosynthesis, ribulose-5P => CMP-KDO (M00063)
dTDP-L-Rha biosynthesis, Glc-1P => dTDP-L-Rha (M00793)
UDP-Galf biosynthesis, UDP-Glc => UDP-Galf (M01004)
GDP-Man biosynthesis, Fru-6P => GDP-Man (M01000)
